Glycerophospholipid metabolism in Staphylococcus aureus subsp aureus MRSA177 (part 1 of 2)
Subsystem of AGORA2 Staphylococcus aureus subsp aureus MRSA177, a genome-scale metabolic model of Staphylococcus aureus subsp aureus MRSA177, version 2.01. It holds 161 reactions and 23 genes.

1. 14-methyl-hexa-decanoyl-ACP[acyl-carrier-protein] transferase (AIHPDCOATA), EC 2.3.1.180
   14-methyl-hexa-decanoyl-ACP + CoA <-> acyl carrier protein + fa12coa,Anteiso-C17:0 CoA Anteisoheptadecanoyl-CoA  (cytosol)
   Genes: HMPREF9529_RS05145
   MetaNetX MNXR53361

2. 2-methylbutanoyl-CoA[acyl-carrier-protein] transferase (2MBCOATA), EC 2.3.1.180
   2-methylbutanoyl-CoA(4-) + acyl carrier protein <-> 2-methylbutanoyl-ACP,2-methylbutyryl-ACP + CoA  (cytosol)
   Genes: HMPREF9529_RS05145
   MetaNetX MNXR53357

3. 12-methyl-tetra-decanoyl-ACP[acyl-carrier-protein] transferase (AIPDCOATA), EC 2.3.1.180
   12-methyl-tetra-decanoyl-ACP + CoA <-> acyl carrier protein + fa4coa,Anteiso-C15:0 CoA Anteisopentadecanoyl-CoA  (cytosol)
   Genes: HMPREF9529_RS05145
   MetaNetX MNXR53360

4. 2-methylpropionyl-CoA[acyl-carrier-protein] transferase (IBCOATA), EC 2.3.1.180
   acyl carrier protein + isobutyryl-CoA(4-) <-> 2-methylpropionyl-ACP,isobutyryl-ACP + CoA  (cytosol)
   Genes: HMPREF9529_RS05145
   MetaNetX MNXR53359

5. 14-methyl-pentadecanoyl-ACP[acyl-carrier-protein] transferase (IHDCOATA), EC 2.3.1.180
   14-methyl-pentadecanoyl-ACP + CoA <-> acyl carrier protein + fa6coa,Iso-C16:0 CoA Isohexadecanoyl-CoA  (cytosol)
   Genes: HMPREF9529_RS05145
   MetaNetX MNXR53365

6. 15-methyl-hexa-decanoyl-ACP[acyl-carrier-protein] transferase (IHPDCOATA), EC 2.3.1.180
   15-methyl-hexa-decanoyl-ACP + CoA <-> acyl carrier protein + fa11coa, Iso-C17:0 CoA Isoheptadecanoyl-CoA  (cytosol)
   Genes: HMPREF9529_RS05145
   MetaNetX MNXR53363

7. 13-methyl-tetra-decanoyl-ACP[acyl-carrier-protein] transferase (IPDCOATA), EC 2.3.1.180
   13-methyl-tetra-decanoyl-ACP + CoA <-> acyl carrier protein + fa3coa,Iso-C15:0 CoA Isopentadecanoyl-CoA  (cytosol)
   Genes: HMPREF9529_RS05145
   MetaNetX MNXR53362

8. 12-methyl-tridecanoyl-ACP[acyl-carrier-protein] transferase (ITDCOATA), EC 2.3.1.180
   12-methyl-tridecanoyl-ACP + CoA <-> acyl carrier protein + fa1coa,Iso-C14:0 CoA Isotetradecanoyl-CoA  (cytosol)
   Genes: HMPREF9529_RS05145
   MetaNetX MNXR53364

9. 3-methylbutanoyl-CoA[acyl-carrier-protein] transferase (IVCOATA), EC 2.3.1.180
   acyl carrier protein + Isovaleryl-CoA <-> 3-methylbutanoyl-ACP,isovaleryl-ACP + CoA  (cytosol)
   Genes: HMPREF9529_RS05145
   MetaNetX MNXR53358

10. hexadecanoyl-ACP[acyl-carrier-protein] transferase (PMTCOATA), EC 2.3.1.180
   CoA + Palmitoyl-ACP (n-C16:0ACP) <-> acyl carrier protein + Palmitoyl-CoA (n-C16:0CoA)  (cytosol)
   Genes: HMPREF9529_RS05145
   MetaNetX MNXR78083

11. stearyl-ACP[acyl-carrier-protein] transferase (STCOATA), EC 2.3.1.180
   CoA + Octadecanoyl-ACP (n-C18:0ACP) <-> acyl carrier protein + Stearoyl-CoA (n-C18:0CoA)  (cytosol)
   Genes: HMPREF9529_RS05145
   MetaNetX MNXR53368

12. tetradecanoyl-ACP[acyl-carrier-protein] transferase (TDCOATA), EC 2.3.1.180
   CoA + Myristoyl-ACP (n-C14:0ACP) <-> acyl carrier protein + Tetradecanoyl-CoA (n-C14:0CoA)  (cytosol)
   Genes: HMPREF9529_RS05145
   MetaNetX MNXR53366

13. myristoyl-1-acylglycerol-3-phosphate O-acyltransferase (ACOAAGPAT140), EC 2.3.1.51
   1-tetradecanoyl-sn-glycerol 3-phosphate + Tetradecanoyl-CoA (n-C14:0CoA) -> CoA + 1,2-ditetradecanoyl-sn-glycerol 3-phosphate  (cytosol)
   Genes: HMPREF9529_RS07785
   MetaNetX MNXR94333

14. CDP-diacylglycerol synthetase (n-C14:0) (DASYN140), EC 2.7.7.41
   CTP + H+ + 1,2-ditetradecanoyl-sn-glycerol 3-phosphate -> CDP-1,2-ditetradecanoylglycerol + Diphosphate  (cytosol)
   Genes: HMPREF9529_RS05300
   MetaNetX MNXR82152

15. Phosphatidylglycerol synthase (n-C14:0) (PGSA140), EC 2.7.8.5
   CDP-1,2-ditetradecanoylglycerol + Glycerol 3-phosphate -> CMP + H+ + Phosphatidylglycerophosphate (ditetradecanoyl, n-C14:0)  (cytosol)
   Genes: HMPREF9529_RS05410
   MetaNetX MNXR69693

16. stearoyl-1-acylglycerol-3-phosphate O-acyltransferase (ACOAAGPAT180), EC 2.3.1.51
   1-octadecanoyl-sn-glycerol 3-phosphate + Stearoyl-CoA (n-C18:0CoA) -> CoA + 1,2-dioctadecanoyl-sn-glycerol 3-phosphate  (cytosol)
   Genes: HMPREF9529_RS07785
   MetaNetX MNXR94334

17. CDP-diacylglycerol synthetase (n-C18:0) (DASYN180), EC 2.7.7.41
   CTP + H+ + 1,2-dioctadecanoyl-sn-glycerol 3-phosphate -> CDP-1,2-dioctadecanoylglycerol + Diphosphate  (cytosol)
   Genes: HMPREF9529_RS05300
   MetaNetX MNXR82154

18. Phosphatidylglycerol synthase (n-C18:0) (PGSA180), EC 2.7.8.5
   CDP-1,2-dioctadecanoylglycerol + Glycerol 3-phosphate -> CMP + H+ + Phosphatidylglycerophosphate (dioctadecanoyl, n-C18:0)  (cytosol)
   Genes: HMPREF9529_RS05410
   MetaNetX MNXR69698

19. phosphatidylglycerol phosphate phosphatase (n-C18:0) (PGPP180), EC 3.1.3.27
   H2O + Phosphatidylglycerophosphate (dioctadecanoyl, n-C18:0) -> Phosphatidylglycerol (dioctadecanoyl, n-C18:0) + phosphate  (cytosol)
   MetaNetX MNXR69686

20. stearoyl-cardiolipin synthase (CLPNS180), EC 2.7.8.-
   2 Phosphatidylglycerol (dioctadecanoyl, n-C18:0) <-> cardiolipin (tetraoctadecanoyl, n-C18:0) + Glycerol  (cytosol)
   Genes: HMPREF9529_RS07295 or HMPREF9529_RS08305
   MetaNetX MNXR80555

21. myristoyl-cardiolipin synthase (CLPNS140), EC 2.7.8.-
   2 Phosphatidylglycerol (ditetradecanoyl, n-C14:0) <-> cardiolipin (tetratetradecanoyl, n-C14:0) + Glycerol  (cytosol)
   Genes: HMPREF9529_RS08305 or HMPREF9529_RS07295
   MetaNetX MNXR94338

22. palmitoyl-cardiolipin synthase (CLPNS160), EC 2.7.8.-
   2 Phosphatidylglycerol (dihexadecanoyl, n-C16:0) <-> cardiolipin (tetrahexadecanoyl, n-C16:0) + Glycerol  (cytosol)
   Genes: HMPREF9529_RS08305 or HMPREF9529_RS07295
   MetaNetX MNXR80553

23. anteisopentadecanoyl-cardiolipin synthase (CLPNSAI15), EC 2.7.8.-
   2 Phosphatidylglycerol (12-methyl-tetradecanoyl, anteiso-C15) <-> cardiolipin (12-methyl-tetradecanoyl, anteiso-C15) + Glycerol  (cytosol)
   Genes: HMPREF9529_RS08305 or HMPREF9529_RS07295
   MetaNetX MNXR80560

24. anteisoheptadecanoyl-cardiolipin synthase (CLPNSAI17), EC 2.7.8.-
   2 Phosphatidylglycerol (14-methyl-hexadecanoyl, anteiso-C17) <-> cardiolipin (14-methyl-hexadecanoyl, anteiso-C17) + Glycerol  (cytosol)
   Genes: HMPREF9529_RS07295 or HMPREF9529_RS08305
   MetaNetX MNXR80557

25. isotetradecanoyl-cardiolipin synthase (CLPNSI14), EC 2.7.8.-
   2 Phosphatidylglycerol (12-methyltridecanoyl, iso-C14) <-> cardiolipin (12-methyl-tridecanoyl, iso-C14) + Glycerol  (cytosol)
   Genes: HMPREF9529_RS08305 or HMPREF9529_RS07295
   MetaNetX MNXR80558

26. isopentadecanoyl-cardiolipin synthase (CLPNSI15), EC 2.7.8.-
   2 Phosphatidylglycerol (13-methyltetradecanoyl, iso-C15) <-> cardiolipin (13-methyl-tetradecanoyl, iso-C15) + Glycerol  (cytosol)
   Genes: HMPREF9529_RS07295 or HMPREF9529_RS08305
   MetaNetX MNXR80559

27. isohexadecanoyl-cardiolipin synthase (CLPNSI16), EC 2.7.8.-
   2 Phosphatidylglycerol (14-methylpentadecanoyl, iso-C16) <-> cardiolipin (14-methyl-pentadecanoyl, iso-C16) + Glycerol  (cytosol)
   Genes: HMPREF9529_RS07295 or HMPREF9529_RS08305
   MetaNetX MNXR80561

28. isoheptadecanoyl-cardiolipin synthase (CLPNSI17), EC 2.7.8.-
   2 Phosphatidylglycerol (15-methyl-hexadecanoyl, iso-C17) <-> cardiolipin (15-methyl-hexadecanoyl, iso-C17) + Glycerol  (cytosol)
   Genes: HMPREF9529_RS08305 or HMPREF9529_RS07295
   MetaNetX MNXR80556

29. Glycerol Kinase (GLYK), EC 2.7.1.30
   ATP + Glycerol -> ADP + Glycerol 3-phosphate + H+  (cytosol)
   Genes: HMPREF9529_RS07165
   Rhea 21647; KEGG R00847; MetaNetX MNXR100348

30. glycerol-3-phosphate acyltransferase (C12:0) (G3PAT120), EC 2.3.1.15
   Dodecanoyl-ACP (n-C12:0ACP) + Glycerol 3-phosphate -> 1-acyl-sn-glycerol 3-phosphate(2-) + acyl carrier protein  (cytosol)
   Genes: HMPREF9529_RS07460 and HMPREF9529_RS05140
   MetaNetX MNXR55513

31. 1-tetradecanoyl-sn-glycerol 3-phosphate O-acyltransferase (n-C12:0) (AGPAT120), EC 2.3.1.51
   1-acyl-sn-glycerol 3-phosphate(2-) + Dodecanoyl-ACP (n-C12:0ACP) -> acyl carrier protein + 1,2-didodecanoyl-sn-glycerol 3-phosphate  (cytosol)
   Genes: HMPREF9529_RS07785
   MetaNetX MNXR68311

32. CDP-diacylglycerol synthetase (n-C12:0) (DASYN120), EC 2.7.7.41
   CTP + H+ + 1,2-didodecanoyl-sn-glycerol 3-phosphate -> CDP-1,2-didodecanoylglycerol + Diphosphate  (cytosol)
   Genes: HMPREF9529_RS05300
   MetaNetX MNXR68647

33. Phosphatidylglycerol synthase (n-C12:0) (PGSA120), EC 2.7.8.5
   CDP-1,2-didodecanoylglycerol + Glycerol 3-phosphate -> CMP + H+ + Phosphatidylglycerophosphate (didodecanoyl, n-C12:0)  (cytosol)
   Genes: HMPREF9529_RS05410
   MetaNetX MNXR69692

34. Lysophospholipase L1 (2-acylglycerophosphotidate, n-C12:0) (LPLIPAL1A120), EC 3.1.1.5
   1-acyl-sn-glycerol 3-phosphate(2-) + H2O -> laurate + Glycerol 3-phosphate + H+  (cytosol)
   Genes: HMPREF9529_RS07175 or HMPREF9529_RS12265
   MetaNetX MNXR3269

35. glycerol-3-phosphate acyltransferase (C14:0) (G3PAT140), EC 2.3.1.15
   Glycerol 3-phosphate + Myristoyl-ACP (n-C14:0ACP) -> 1-tetradecanoyl-sn-glycerol 3-phosphate + acyl carrier protein  (cytosol)
   Genes: HMPREF9529_RS05140 and HMPREF9529_RS07460
   MetaNetX MNXR69065

36. 1-tetradecanoyl-sn-glycerol 3-phosphate O-acyltransferase (n-C14:0) (AGPAT140), EC 2.3.1.51
   1-tetradecanoyl-sn-glycerol 3-phosphate + Myristoyl-ACP (n-C14:0ACP) -> acyl carrier protein + 1,2-ditetradecanoyl-sn-glycerol 3-phosphate  (cytosol)
   Genes: HMPREF9529_RS07785
   MetaNetX MNXR81582

37. Lysophospholipase L1 (2-acylglycerophosphotidate, n-C14:0) (LPLIPAL1A140), EC 3.1.1.5
   1-tetradecanoyl-sn-glycerol 3-phosphate + H2O -> Glycerol 3-phosphate + H+ + tetradecanoate (n-C14:0)  (cytosol)
   Genes: HMPREF9529_RS07175 or HMPREF9529_RS12265
   MetaNetX MNXR3270

38. glycerol-3-phosphate acyltransferase (C14:1) (G3PAT141), EC 2.3.1.15
   Glycerol 3-phosphate + cis-tetradec-7-enoyl-[acyl-carrier protein] (n-C14:1) -> 1-tetradec-7-enoyl-sn-glycerol 3-phosphate + acyl carrier protein  (cytosol)
   Genes: HMPREF9529_RS05140 and HMPREF9529_RS07460
   MetaNetX MNXR69066

39. 1-tetradec-7-enoyl-sn-glycerol 3-phosphate O-acyltransferase (n-C14:1) (AGPAT141), EC 2.3.1.51
   1-tetradec-7-enoyl-sn-glycerol 3-phosphate + cis-tetradec-7-enoyl-[acyl-carrier protein] (n-C14:1) -> acyl carrier protein + 1,2-ditetradec-7-enoyl-sn-glycerol 3-phosphate  (cytosol)
   Genes: HMPREF9529_RS07785
   MetaNetX MNXR68313

40. CDP-diacylglycerol synthetase (n-C14:1) (DASYN141), EC 2.7.7.41
   CTP + H+ + 1,2-ditetradec-7-enoyl-sn-glycerol 3-phosphate -> CDP-1,2-ditetradec-7-enoylglycerol + Diphosphate  (cytosol)
   Genes: HMPREF9529_RS05300
   MetaNetX MNXR68649

41. Phosphatidylglycerol synthase (n-C14:1) (PGSA141), EC 2.7.8.5
   CDP-1,2-ditetradec-7-enoylglycerol + Glycerol 3-phosphate -> CMP + H+ + Phosphatidylglycerophosphate (ditetradec-7-enoyl, n-C14:1)  (cytosol)
   Genes: HMPREF9529_RS05410
   MetaNetX MNXR69694

42. Lysophospholipase L1 (2-acylglycerophosphotidate, n-C14:1) (LPLIPAL1A141), EC 3.1.1.5
   1-tetradec-7-enoyl-sn-glycerol 3-phosphate + H2O -> Glycerol 3-phosphate + H+ + tetradecenoate (n-C14:1)  (cytosol)
   Genes: HMPREF9529_RS12265 or HMPREF9529_RS07175
   MetaNetX MNXR69333

43. glycerol-3-phosphate acyltransferase (C16:0) (G3PAT160), EC 2.3.1.15
   Glycerol 3-phosphate + Palmitoyl-ACP (n-C16:0ACP) -> 1-hexadecanoyl-sn-glycerol 3-phosphate + acyl carrier protein  (cytosol)
   Genes: HMPREF9529_RS05140 and HMPREF9529_RS07460
   MetaNetX MNXR69067

44. palmitoyl-1-acylglycerol-3-phosphate O-acyltransferase (ACOAAGPAT160), EC 2.3.1.51
   1-hexadecanoyl-sn-glycerol 3-phosphate + Palmitoyl-CoA (n-C16:0CoA) -> CoA + 1,2-dihexadecanoyl-sn-glycerol 3-phosphate  (cytosol)
   Genes: HMPREF9529_RS07785
   MetaNetX MNXR94332

45. CDP-diacylglycerol synthetase (n-C16:0) (DASYN160), EC 2.7.7.41
   CTP + H+ + 1,2-dihexadecanoyl-sn-glycerol 3-phosphate -> CDP-1,2-dihexadecanoylglycerol + Diphosphate  (cytosol)
   Genes: HMPREF9529_RS05300
   MetaNetX MNXR82153

46. Phosphatidylglycerol synthase (n-C16:0) (PGSA160), EC 2.7.8.5
   CDP-1,2-dihexadecanoylglycerol + Glycerol 3-phosphate -> CMP + H+ + Phosphatidylglycerophosphate (dihexadecanoyl, n-C16:0)  (cytosol)
   Genes: HMPREF9529_RS05410
   MetaNetX MNXR69695

47. 1-hexadecanoyl-sn-glycerol 3-phosphate O-acyltransferase (n-C16:0) (AGPAT160), EC 2.3.1.51
   1-hexadecanoyl-sn-glycerol 3-phosphate + Palmitoyl-ACP (n-C16:0ACP) -> acyl carrier protein + 1,2-dihexadecanoyl-sn-glycerol 3-phosphate  (cytosol)
   Genes: HMPREF9529_RS07785
   MetaNetX MNXR81583

48. Lysophospholipase L1 (2-acylglycerophosphotidate, n-C16:0) (LPLIPAL1A160), EC 3.1.1.5
   1-hexadecanoyl-sn-glycerol 3-phosphate + H2O -> Glycerol 3-phosphate + H+ + Hexadecanoate (n-C16:0)  (cytosol)
   Genes: HMPREF9529_RS07175 or HMPREF9529_RS12265
   MetaNetX MNXR69334

49. glycerol-3-phosphate acyltransferase (C16:1) (G3PAT161), EC 2.3.1.15
   Glycerol 3-phosphate + cis-hexadec-9-enoyl-[acyl-carrier protein] (n-C16:1) -> 1-hexadec-9-enoyl-sn-glycerol 3-phosphate + acyl carrier protein  (cytosol)
   Genes: HMPREF9529_RS05140 and HMPREF9529_RS07460
   MetaNetX MNXR82925

50. 1-hexadec-7-enoyl-sn-glycerol 3-phosphate O-acyltransferase (n-C16:1) (AGPAT161), EC 2.3.1.51
   1-hexadec-9-enoyl-sn-glycerol 3-phosphate + cis-hexadec-9-enoyl-[acyl-carrier protein] (n-C16:1) -> acyl carrier protein + 1,2-dihexadec-9-enoyl-sn-glycerol 3-phosphate  (cytosol)
   Genes: HMPREF9529_RS07785
   MetaNetX MNXR81585

51. CDP-diacylglycerol synthetase (n-C16:1) (DASYN161), EC 2.7.7.41
   CTP + H+ + 1,2-dihexadec-9-enoyl-sn-glycerol 3-phosphate -> CDP-1,2-dihexadec-9-enoylglycerol + Diphosphate  (cytosol)
   Genes: HMPREF9529_RS05300
   MetaNetX MNXR68652

52. Phosphatidylglycerol synthase (n-C16:1) (PGSA161), EC 2.7.8.5
   CDP-1,2-dihexadec-9-enoylglycerol + Glycerol 3-phosphate -> CMP + H+ + Phosphatidylglycerophosphate (dihexadec-9-enoyl, n-C16:1)  (cytosol)
   Genes: HMPREF9529_RS05410
   MetaNetX MNXR69697

53. Lysophospholipase L1 (2-acylglycerophosphotidate, n-C16:1) (LPLIPAL1A161), EC 3.1.1.5
   1-hexadec-9-enoyl-sn-glycerol 3-phosphate + H2O -> Glycerol 3-phosphate + H+ + Hexadecenoate (n-C16:1)  (cytosol)
   Genes: HMPREF9529_RS07175 or HMPREF9529_RS12265
   MetaNetX MNXR80380

54. glycerol-3-phosphate acyltransferase (C18:0) (G3PAT180), EC 2.3.1.15
   Glycerol 3-phosphate + Octadecanoyl-ACP (n-C18:0ACP) -> 1-octadecanoyl-sn-glycerol 3-phosphate + acyl carrier protein  (cytosol)
   Genes: HMPREF9529_RS05140 and HMPREF9529_RS07460
   MetaNetX MNXR82926

55. 1-octadecanoyl-sn-glycerol 3-phosphate O-acyltransferase (n-C18:0) (AGPAT180), EC 2.3.1.51
   1-octadecanoyl-sn-glycerol 3-phosphate + Octadecanoyl-ACP (n-C18:0ACP) -> acyl carrier protein + 1,2-dioctadecanoyl-sn-glycerol 3-phosphate  (cytosol)
   Genes: HMPREF9529_RS07785
   MetaNetX MNXR81586

56. Phosphatidate phosphatase (n-C18:0) (PAPA180), EC 3.1.3.4
   H2O + 1,2-dioctadecanoyl-sn-glycerol 3-phosphate -> 1,2-Diacyl-sn-glycerol (dioctadecanoyl, n-C18:0) + phosphate  (cytosol)
   MetaNetX MNXR94236

57. diacylglycerol kinase (n-C18:0) (DAGK180), EC 2.7.1.107
   1,2-Diacyl-sn-glycerol (dioctadecanoyl, n-C18:0) + ATP -> ADP + H+ + 1,2-dioctadecanoyl-sn-glycerol 3-phosphate  (cytosol)
   Genes: HMPREF9529_RS06605
   MetaNetX MNXR94183

58. Lysophospholipase L1 (2-acylglycerophosphotidate, n-C18:0) (LPLIPAL1A180), EC 3.1.1.5
   1-octadecanoyl-sn-glycerol 3-phosphate + H2O -> Glycerol 3-phosphate + H+ + octadecanoate (n-C18:0)  (cytosol)
   Genes: HMPREF9529_RS12265 or HMPREF9529_RS07175
   MetaNetX MNXR69336

59. glycerol-3-phosphate acyltransferase (C18:1) (G3PAT181), EC 2.3.1.15
   Glycerol 3-phosphate + cis-octadec-11-enoyl-[acyl-carrier protein] (n-C18:1) -> 1-octadec-11-enoyl-sn-glycerol 3-phosphate + acyl carrier protein  (cytosol)
   Genes: HMPREF9529_RS07460 and HMPREF9529_RS05140
   MetaNetX MNXR82928

60. 1-octadec-7-enoyl-sn-glycerol 3-phosphate O-acyltransferase (n-C18:1) (AGPAT181), EC 2.3.1.51
   1-octadec-11-enoyl-sn-glycerol 3-phosphate + cis-octadec-11-enoyl-[acyl-carrier protein] (n-C18:1) -> acyl carrier protein + 1,2-dioctadec-11-enoyl-sn-glycerol 3-phosphate  (cytosol)
   Genes: HMPREF9529_RS07785
   MetaNetX MNXR81588

61. CDP-diacylglycerol synthetase (n-C18:1) (DASYN181), EC 2.7.7.41
   CTP + H+ + 1,2-dioctadec-11-enoyl-sn-glycerol 3-phosphate -> CDP-1,2-dioctadec-11-enoylglycerol + Diphosphate  (cytosol)
   Genes: HMPREF9529_RS05300
   MetaNetX MNXR68654

62. Phosphatidylglycerol synthase (n-C18:1) (PGSA181), EC 2.7.8.5
   CDP-1,2-dioctadec-11-enoylglycerol + Glycerol 3-phosphate -> CMP + H+ + Phosphatidylglycerophosphate (dioctadec-11-enoyl, n-C18:1)  (cytosol)
   Genes: HMPREF9529_RS05410
   MetaNetX MNXR69699

63. Lysophospholipase L1 (2-acylglycerophosphotidate, n-C18:1) (LPLIPAL1A181), EC 3.1.1.5
   1-octadec-11-enoyl-sn-glycerol 3-phosphate + H2O -> Glycerol 3-phosphate + H+ + octadecenoate (n-C18:1)  (cytosol)
   Genes: HMPREF9529_RS07175 or HMPREF9529_RS12265
   MetaNetX MNXR69337

64. anteisopentadecanoyl-glycerol-3-phosphate O-acyltransferase (G3PATAI15), EC 2.3.1.15
   fa4coa,Anteiso-C15:0 CoA Anteisopentadecanoyl-CoA + Glycerol 3-phosphate + H+ -> 1-anteisopentadecanoyl-sn-glycerol 3-phosphate (12-methyl-tetradecanoyl, anteiso-C15) + CoA  (cytosol)
   Genes: HMPREF9529_RS05140 and HMPREF9529_RS07460
   MetaNetX MNXR28666

65. anteisopentadecanoyl-1-acylglycerol-3-phosphate O-acyltransferase (ACOAAGPATAI15), EC 2.3.1.51
   1-anteisopentadecanoyl-sn-glycerol 3-phosphate (12-methyl-tetradecanoyl, anteiso-C15) + fa4coa,Anteiso-C15:0 CoA Anteisopentadecanoyl-CoA -> CoA + H+ + 1,2-dianteisopentadecanoyl-sn-glycerol 3-phosphate (12-methyl-tetradecanoyl, anteiso-C15)  (cytosol)
   Genes: HMPREF9529_RS07785
   MetaNetX MNXR28675

66. anteisopentadecanoyl-phosphatidate cytidylyltransferase (DASYNAI15), EC 2.7.7.41
   CTP + H+ + 1,2-dianteisopentadecanoyl-sn-glycerol 3-phosphate (12-methyl-tetradecanoyl, anteiso-C15) -> CDP-1,2-dianteisopentadecanoylglycerol (12-methyl-tetradecanoyl, anteiso-C15) + Diphosphate  (cytosol)
   Genes: HMPREF9529_RS05300
   MetaNetX MNXR80505

67. anteisopentadecanoyl-CDPdiacylglycerolsn-glycerol-3-phosphate 3-phosphatidyltransferase (PGSAAI15), EC 2.7.8.5
   CDP-1,2-dianteisopentadecanoylglycerol (12-methyl-tetradecanoyl, anteiso-C15) + Glycerol 3-phosphate -> CMP + H+ + Phosphatidylglycerophosphate (12-methyl-tetradecanoyl, anteiso-C15)  (cytosol)
   Genes: HMPREF9529_RS05410
   MetaNetX MNXR28720

68. anteisoheptadecanoyl-glycerol-3-phosphate O-acyltransferase (G3PATAI17), EC 2.3.1.15
   fa12coa,Anteiso-C17:0 CoA Anteisoheptadecanoyl-CoA + Glycerol 3-phosphate -> 1-anteisoheptadecanoyl-sn-glycerol 3-phosphate (14-methyl-hexadecanoyl, anteiso-C17) + CoA  (cytosol)
   Genes: HMPREF9529_RS05140 and HMPREF9529_RS07460
   MetaNetX MNXR28663

69. anteisoheptadecanoyl-1-acylglycerol-3-phosphate O-acyltransferase (ACOAAGPATAI17), EC 2.3.1.51
   1-anteisoheptadecanoyl-sn-glycerol 3-phosphate (14-methyl-hexadecanoyl, anteiso-C17) + fa12coa,Anteiso-C17:0 CoA Anteisoheptadecanoyl-CoA -> CoA + 1,2-dianteisoheptadecanoyl-sn-glycerol 3-phosphate (14-methyl-hexadecanoyl, anteiso-C17)  (cytosol)
   Genes: HMPREF9529_RS07785
   MetaNetX MNXR28671

70. anteisoheptadecanoyl-phosphatidate cytidylyltransferase (DASYNAI17), EC 2.7.7.41
   CTP + H+ + 1,2-dianteisoheptadecanoyl-sn-glycerol 3-phosphate (14-methyl-hexadecanoyl, anteiso-C17) -> CDP-1,2-dianteisoheptadecanoylglycerol (14-methyl-hexadecanoyl, anteiso-C17) + Diphosphate  (cytosol)
   Genes: HMPREF9529_RS05300
   MetaNetX MNXR80502

71. anteisoheptadecanoyl-CDPdiacylglycerolsn-glycerol-3-phosphate 3-phosphatidyltransferase (PGSAAI17), EC 2.7.8.5
   CDP-1,2-dianteisoheptadecanoylglycerol (14-methyl-hexadecanoyl, anteiso-C17) + Glycerol 3-phosphate -> CMP + H+ + Phosphatidylglycerophosphate (14-methyl-hexadecanoyl, anteiso-C17)  (cytosol)
   Genes: HMPREF9529_RS05410
   MetaNetX MNXR28717

72. anteisoheptadecanoyl-Phosphatidylglycerophosphate phosphohydrolase (PGPPAI17), EC 3.1.3.27
   H2O + Phosphatidylglycerophosphate (14-methyl-hexadecanoyl, anteiso-C17) -> Phosphatidylglycerol (14-methyl-hexadecanoyl, anteiso-C17) + phosphate  (cytosol)
   MetaNetX MNXR28723

73. anteisoheptadecanoyl-CDPdiacylglycerol-serine O-phosphatidyltransferase (PSSAAI17), EC 2.7.8.8
   CDP-1,2-dianteisoheptadecanoylglycerol (14-methyl-hexadecanoyl, anteiso-C17) + L-serine -> CMP + H+ + Phosphatidylserine (14-methyl-hexadecanoyl, anteiso-C17)  (cytosol)
   MetaNetX MNXR28684

74. anteisoheptadecanoyl-phosphatidylserine decarboxylase (PSDAI17), EC 4.1.1.65
   H+ + Phosphatidylserine (14-methyl-hexadecanoyl, anteiso-C17) -> CO2 + Phosphatidylethanolamine (14-methyl-hexadecanoyl, anteiso-C17)  (cytosol)
   MetaNetX MNXR28690

75. anteisoheptadecanoyl-phosphatidic acid phosphatase (PAAI17P), EC 3.1.3.4
   H2O + 1,2-dianteisoheptadecanoyl-sn-glycerol 3-phosphate (14-methyl-hexadecanoyl, anteiso-C17) -> 1,2-Dianteisoheptadecanoyl-sn-glycerol + phosphate  (cytosol)
   MetaNetX MNXR28696

76. anteisoheptadecanoyl-UDP-glucosyltransferase (monoglucosyl) (AIHDUDPMG)
   1,2-Dianteisoheptadecanoyl-sn-glycerol + UDPglucose <-> H+ + Monoglucosyl-1,2 dianteisoheptadecanoylglycerol + UDP  (cytosol)
   Genes: HMPREF9529_RS11055
   MetaNetX MNXR80529

77. anteisoheptadecanoyl-UDP-glucosyltransferase (diglucosyl) (AIHDUPDG)
   Monoglucosyl-1,2 dianteisoheptadecanoylglycerol + UDPglucose <-> Diglucosyl-1,2 dianteisoheptadecanoylglycerol + H+ + UDP  (cytosol)
   Genes: HMPREF9529_RS11055
   MetaNetX MNXR80520

78. anteisoheptadecanoyl-Diacylglycerol kinase (IAHDGK), EC 2.7.1.107
   1,2-Dianteisoheptadecanoyl-sn-glycerol + ATP -> ADP + H+ + 1,2-dianteisoheptadecanoyl-sn-glycerol 3-phosphate (14-methyl-hexadecanoyl, anteiso-C17)  (cytosol)
   Genes: HMPREF9529_RS06605
   MetaNetX MNXR28711

79. isotetradecanoyl-glycerol-3-phosphate O-acyltransferase (G3PATI14), EC 2.3.1.15
   Glycerol 3-phosphate + H+ + fa1coa,Iso-C14:0 CoA Isotetradecanoyl-CoA -> 1-isotetradecanoyl-sn-glycerol 3-phosphate (12-methyl-tridecanoyl, iso-C14) + CoA  (cytosol)
   Genes: HMPREF9529_RS05140 and HMPREF9529_RS07460
   MetaNetX MNXR28664

80. isotetradecanoyl-1-acylglycerol-3-phosphate O-acyltransferase (ACOAAGPATI14), EC 2.3.1.51
   1-isotetradecanoyl-sn-glycerol 3-phosphate (12-methyl-tridecanoyl, iso-C14) + fa1coa,Iso-C14:0 CoA Isotetradecanoyl-CoA -> CoA + H+ + 1,2-diisotetradecanoyl-sn-glycerol 3-phosphate (12-methyl-tridecanoyl, iso-C14)  (cytosol)
   Genes: HMPREF9529_RS07785
   MetaNetX MNXR28673

81. isotetradecanoyl-phosphatidate cytidylyltransferase (DASYNI14), EC 2.7.7.41
   CTP + H+ + 1,2-diisotetradecanoyl-sn-glycerol 3-phosphate (12-methyl-tridecanoyl, iso-C14) -> CDP-1,2-diisotetradecanoylglycerol (12-methyl-tridecanoyl, iso-C14) + Diphosphate  (cytosol)
   Genes: HMPREF9529_RS05300
   MetaNetX MNXR80503